Path2Models BMID000000142195: Glyoxylate and dicarboxylate metabolism
Organism: Rickettsia prowazekii (strain Rp22)
10 reactions and 9 genes.
The model assigns no subsystems; reactions are grouped by the KEGG pathway of their KEGG reaction, so a group may be only a fragment of its pathway. Arrows are two-way because the pipeline did not curate directions.

- H2O + cis-aconitate(3-) <-> isocitrate(3-) in the intracellular. isocitrate hydro-lyase (cis-aconitate-forming) (EC 4.2.1.3), encoded by rpr22_CDS780. KEGG R01900.
- H2O + cis-aconitate(3-) <-> citrate in the intracellular. citrate hydro-lyase (cis-aconitate-forming) (EC 4.2.1.3, 4.2.1.4), encoded by rpr22_CDS780. KEGG R01325.
- H2O + acetyl-CoA(4-) + oxaloacetate <-> H(+) + CoA + citrate in the intracellular. acetyl-CoA:oxaloacetate C-acetyltransferase (thioester-hydrolysing) (EC 2.3.3.1, 2.3.3.3, 4.1.3.7), encoded by rpr22_CDS824. KEGG R00351.
- H(+) + NADH(2-) + oxaloacetate <-> NAD(+) + (S)-malate in the intracellular. (S)-malate:NAD+ oxidoreductase (EC 1.1.1.299, 1.1.1.37, 1.1.1.38), encoded by rpr22_CDS368. KEGG R00342.
- CoA + acetoacetyl-CoA(4-) <-> 2 acetyl-CoA(4-) in the intracellular. Acetyl-CoA:acetyl-CoA C-acetyltransferase (EC 2.3.1.16, 2.3.1.9), encoded by rpr22_CDS717. KEGG R00238.
- H(+) + L-glutamine zwitterion + ADP + phosphate <-> NH4(+) + ATP + L-glutamate in the intracellular. L-Glutamate:ammonia ligase (ADP-forming) (EC 6.3.1.2), encoded by rpr22_CDS480. KEGG R00253.
- H(+) + (S)-methylmalonyl-CoA(5-) + ADP + phosphate <-> ATP + bicarbonate + propionyl-CoA(4-) in the intracellular. Propanoyl-CoA:carbon-dioxide ligase (ADP-forming) (EC 6.4.1.3), encoded by rpr22_CDS596 or rpr22_CDS597. KEGG R01859.
- H(+) + acetoacetyl-CoA(4-) + NADPH <-> (R)-3-hydroxybutanoyl-CoA(4-) + NADP(+) in the intracellular. (R)-3-Hydroxybutanoyl-CoA:NADP+ oxidoreductase (EC 1.1.1.36), encoded by rpr22_CDS033. KEGG R01977.
- (6R)-5,10-methylenetetrahydrofolate + H2O + glycine <-> L-serine + (6S)-5,6,7,8-tetrahydrofolate in the intracellular. 5,10-Methylenetetrahydrofolate:glycine hydroxymethyltransferase (EC 2.1.2.1), encoded by rpr22_CDS723. KEGG R00945.
- L-serine + glyoxylate <-> glycine + 3-hydroxypyruvate in the intracellular. L-Serine:glyoxylate aminotransferase (EC 2.6.1.45), encoded by rpr22_CDS723. KEGG R00588.

Genes: rpr22_CDS780, rpr22_CDS824, rpr22_CDS368, rpr22_CDS717, rpr22_CDS480, rpr22_CDS723, rpr22_CDS596, rpr22_CDS597, rpr22_CDS033